# Cardiolipin Biosynthesis CL(i-14:0/i-14:0/a-15:0/16:0) (PW594109)

Organism: Bos taurus
Category: Metabolic
Propagated by homology from PW402236

## Summary
Cardiolipin (CL) is an important component of the inner mitochondrial membrane where it constitutes about 20% of the total lipid composition. It is essential for the optimal function of numerous enzymes that are involved in mitochondrial energy metabolism (Wikipedia). Cardiolipin biosynthesis occurs mainly in the mitochondria, but there also exists an alternative synthesis route for CDP-diacylglycerol that takes place in the endoplasmic reticulum. This second route may supplement this pathway. All membrane-localized enzymes are coloured dark green in the image. First, dihydroxyacetone phosphate (or glycerone phosphate) from glycolysis is used by the cytosolic enzyme glycerol-3-phosphate dehydrogenase [NAD(+)] to synthesize sn-glycerol 3-phosphate. Second, the mitochondrial outer membrane enzyme glycerol-3-phosphate acyltransferase esterifies an acyl-group to the sn-1 position of sn-glycerol 3-phosphate to form 1-acyl-sn-glycerol 3-phosphate (lysophosphatidic acid or LPA). Third, the enzyme 1-acyl-sn-glycerol-3-phosphate acyltransferase converts LPA into phosphatidic acid (PA or 1,2-diacyl-sn-glycerol 3-phosphate) by esterifying an acyl-group to the sn-2 position of the glycerol backbone. PA is then transferred to the inner mitochondrial membrane to continue cardiolipin synthesis. Fourth, magnesium-dependent phosphatidate cytidylyltransferase catalyzes the conversion of PA into CDP-diacylglycerol. Fifth, CDP-diacylglycerol--glycerol-3-phosphate 3-phosphatidyltransferase synthesizes phosphatidylglycerophosphate (PGP). Sixth, phosphatidylglycerophosphatase and protein-tyrosine phosphatase dephosphorylates PGP to form phosphatidylglycerol (PG). Last, cardiolipin synthase catalyzes the synthesis of cardiolipin by transferring a phosphatidyl group from a second CDP-diacylglycerol to PG. It requires a divalent metal cation cofactor.

## Reactions among these elements
1. Dihydroxyacetone phosphate + NADH => Glycerol 3-phosphate + NAD; catalyst: Glycerol-3-phosphate dehydrogenase [NAD(+)], cytoplasmic (GPD1)
2. Isotetradecanoyl-CoA + Glycerol 3-phosphate => Coenzyme A + LysoPA(i-14:0/0:0); catalyst: Glycerol-3-phosphate acyltransferase
3. LysoPA(i-14:0/0:0) + Isotetradecanoyl-CoA => PA(i-14:0/i-14:0) + Coenzyme A; catalyst: 1-Acyl-sn-glycerol-3-phosphate acyltransferase epsilon
4. Cytidine triphosphate + PA(i-14:0/i-14:0) => Pyrophosphate + CDP-DG(i-14:0/i-14:0); catalyst: Phosphatidate cytidylyltransferase 2
5. CDP-DG(i-14:0/i-14:0) + Glycerol 3-phosphate => PGP(i-14:0/i-14:0) + Cytidine monophosphate; catalyst: CDP-diacylglycerol--glycerol-3-phosphate 3-phosphatidyltransferase, mitochondrial

## Proteins
Glycerol-3-phosphate dehydrogenase [NAD(+)], cytoplasmic (GPD1, Q5EA88); Glycerol-3-phosphate dehydrogenase [NAD(+)], cytoplasmic (GPD1, Q2HJE6); Phosphatidate cytidylyltransferase 2 (CDS2, A0JNC1); CDP-diacylglycerol--glycerol-3-phosphate 3-phosphatidyltransferase, mitochondrial (PGS1, Q2KJ28); Glycerol-3-phosphate acyltransferase; 1-Acyl-sn-glycerol-3-phosphate acyltransferase epsilon; Phosphatidylglycerophosphatase and protein-tyrosine phosphatase 1; Cardiolipin synthase

## Genes in the diagram
GPAM, AGPAT4, PTPMT1, CRLS1

## Metabolites
CDP-DG(i-14:0/i-14:0); Coenzyme A; Cytidine monophosphate; Cytidine triphosphate; Dihydroxyacetone phosphate; Glycerol 3-phosphate; Hydrogen Ion; Isotetradecanoyl-CoA; LysoPA(i-14:0/0:0); NAD; NADH; PA(i-14:0/i-14:0); PG(16:0/16:0); PGP(i-14:0/i-14:0); Phosphate; Pyrophosphate; Water